Glutathione metabolism in Campylobacter jejuni subsp. jejuni 00-2425
Subsystem of 1357994.3 (emmamglass/Bacterial_Pathogens_GENRE_Database), a genome-scale metabolic model of Campylobacter jejuni subsp. jejuni 00-2425. It holds 7 reactions and 7 genes.
The model file names no subsystems; reactions are grouped by the subsystem or pathway that their identifiers have in BiGG, VMH, KEGG or MetaCyc, so a group may be only a fragment of its pathway.
Gene identifiers with a prefix, such as llm:llmg_2331, appear to be sequence matches in KEGG and can belong to other species.

- Oxidized glutathione + NADPH + H+ ⇌ 2 GSH + NADP in the cytosol. Glutathione Reductase (Nadph) (EC 1.6.4.2, 1.8.1.7), encoded by llm:llmg_2331.
- ATP + GSH + Spermidine → Glutathionylspermidine + ADP + Phosphate + H+ in the cytosol. gamma-L-Glutamyl-L-cysteinyl-glycine:spermidine ligase (ADP-forming) (EC 6.3.1.8, 6.3.1.9), encoded by hpit:NCTC13334_00926.
- H2O + Glutathionylspermidine ⇌ GSH + Spermidine in the cytosol. gamma-L-Glutamyl-L-cysteinyl-glycine:spermidine amidase (EC 3.5.1.-, 3.5.1.78), encoded by hpit:NCTC13334_00926.
- R-S-Cysteinylglycine + H2O ⇌ Glycine + R-S-Alanine in the cytosol. Cytosol Aminopeptidase (EC 3.4.11.1, 3.4.11.2, 3.4.11.23), encoded by cje:Cj0929 or cje:Cj0980 or dsf:UWK_00061.
- Cys-Gly + H2O ⇌ Glycine + L-Cysteine in the cytosol. L-cysteinylglycine dipeptidase (EC 3.4.11.1, 3.4.11.2, 3.4.11.23), encoded by cje:Cj0929 or cje:Cj0980 or dsf:UWK_00061.
- 5-Oxoproline + 2 H2O + ATP ⇌ ADP + Phosphate + L-Glutamate + H+ in the cytosol. 5-OXOPROLINASE-(ATP-HYDROLYSING)-RXN (EC 3.5.2.9), encoded by pls:VT03_29825.
- NADP + Isocitrate → NADPH + CO2 + 2-Oxoglutarate in the cytosol. Isocitrate Dehydrogenase (Nadp+) (EC 1.1.1.42), encoded by cje:Cj0531.

Genes: llm:llmg_2331, cje:Cj0929, cje:Cj0980, dsf:UWK_00061, pls:VT03_29825, cje:Cj0531, hpit:NCTC13334_00926